Valine, leucine and isoleucine degradation in Bacteroides stercorirosoris
Subsystem of 871324.0 (lanl/friendlyNets), a genome-scale metabolic model of Bacteroides stercorirosoris. It holds 4 reactions and 2 genes.
The model file names no subsystems; reactions are grouped by the subsystem or pathway that their identifiers have in BiGG, VMH, KEGG or MetaCyc, so a group may be only a fragment of its pathway.

reaction | equation | compartment | EC | gene rule | PMID
L-Isoleucine:2-oxoglutarate aminotransferase | L-Isoleucine + 2-Oxoglutarate <=> 3MOP + L-Glutamate | cytosol | 2.6.1.42 | WP_117988535.1 | -
L-Valine:2-oxoglutarate aminotransferase | L-Valine + 2-Oxoglutarate <=> 3-Methyl-2-oxobutanoate + L-Glutamate | cytosol | 2.6.1.42, 2.6.1.6 | WP_117988535.1 | -
L-Leucine:2-oxoglutarate aminotransferase | 2-Oxoglutarate + L-Leucine <=> 4MOP + L-Glutamate | cytosol | 2.6.1.42, 2.6.1.6, 2.6.1.67 | WP_117988535.1 | -
Methylmalonyl-CoA epimerase | L-methylmalonyl-CoA <=> D-methylmalonyl-CoA | cytosol | 5.1.99.1 | WP_025832497.1 | -